Cardiolipin Biosynthesis CL(i-14:0/a-13:0/i-13:0/i-22:0) (SMP0060972, PW061922)

Organism: Homo sapiens
Category: Disease

Description:
Cardiolipin (CL) is an important component of the inner mitochondrial membrane where it constitutes about 20% of the total lipid composition. It is essential for the optimal function of numerous enzymes that are involved in mitochondrial energy metabolism. (Wikipedia) Cardiolipin biosynthesis occurs mainly in the mitochondria, but there also exists an alternative synthesis route for CDP-diacylglycerol that takes place in the endoplasmic reticulum. This second route may supplement this pathway. All membrane-localized enzymes are coloured dark green in the image. First, dihydroxyacetone phosphate (or glycerone phosphate) from glycolysis is used by the cytosolic enzyme glycerol-3-phosphate dehydrogenase [NAD(+)] to synthesize sn-glycerol 3-phosphate. Second, the mitochondrial outer membrane enzyme glycerol-3-phosphate acyltransferase esterifies an acyl-group to the sn-1 position of sn-glycerol 3-phosphate to form 1-acyl-sn-glycerol 3-phosphate (lysophosphatidic acid or LPA). Third, the enzyme 1-acyl-sn-glycerol-3-phosphate acyltransferase converts LPA into phosphatidic acid (PA or 1,2-diacyl-sn-glycerol 3-phosphate) by esterifying an acyl-group to the sn-2 position of the glycerol backbone. PA is then transferred to the inner mitochondrial membrane to continue cardiolipin synthesis. Fourth, magnesium-dependent phosphatidate cytidylyltransferase catalyzes the conversion of PA into CDP-diacylglycerol. Fifth, CDP-diacylglycerol--glycerol-3-phosphate 3-phosphatidyltransferase synthesizes phosphatidylglycerophosphate (PGP). Sixth, phosphatidylglycerophosphatase and protein-tyrosine phosphatase dephosphorylates PGP to form phosphatidylglycerol (PG). Last, cardiolipin synthase catalyzes the synthesis of cardiolipin by transferring a phosphatidyl group from a second CDP-diacylglycerol to PG. It requires a divalent metal cation cofactor. Newly synthesized cardiolipins undergo remodeling, a process carried out by the enzyme tafazzin. A mutated tafazzin gene disrupts this post-synthetic remodeling and causes Barth syndrome (BTHS), an X-linked human disease (PMID: 16973164). BTHS patients seem to lack acyl specificity and consequently, many potential cardiolipin species can exist (PMID: 16226238).

Reactions:
1. NADH + Dihydroxyacetone phosphate + Hydrogen Ion => NAD + Glycerol 3-phosphate; enzyme: Glycerol-3-phosphate dehydrogenase [NAD(+)], cytoplasmic (GPD1)
2. Isotetradecanoyl-CoA + Glycerol 3-phosphate => Coenzyme A + LPA(i-14:0/0:0); enzyme: Glycerol-3-phosphate acyltransferase 1, mitochondrial (GPAM)
3. LPA(i-14:0/0:0) + Anteisotridecanoyl-CoA => Coenzyme A + PA(i-14:0/a-13:0); enzyme: 1-acyl-sn-glycerol-3-phosphate acyltransferase epsilon (AGPAT5)
4. Cytidine triphosphate + PA(i-14:0/a-13:0) => CDP-DG(i-14:0/a-13:0) + Pyrophosphate; enzyme: Phosphatidate cytidylyltransferase 2 (CDS2); EC 2.7.7.41
5. CDP-DG(i-14:0/a-13:0) + Glycerol 3-phosphate => Cytidine monophosphate + PGP(i-14:0/a-13:0); enzyme: CDP-diacylglycerol--glycerol-3-phosphate 3-phosphatidyltransferase, mitochondrial (PGS1); EC 2.7.8.5
6. Water + PGP(i-14:0/a-13:0) => PG(i-14:0/a-13:0) + Phosphate; enzyme: Phosphatidylglycerophosphatase and protein-tyrosine phosphatase 1 (PTPMT1)
7. CDP-DG(i-13:0/i-22:0) + PG(i-14:0/a-13:0) => Cytidine monophosphate + CL(i-14:0/a-13:0/i-13:0/i-22:0); enzyme: Cardiolipin synthase (CRLS1)

Linked pathways:
Glycolysis via Dihydroxyacetone phosphate

Proteins:
Phosphatidate cytidylyltransferase 2 (CDS2, O95674); Cardiolipin synthase (CRLS1, Q9UJA2); CDP-diacylglycerol--glycerol-3-phosphate 3-phosphatidyltransferase, mitochondrial (PGS1, Q32NB8); Glycerol-3-phosphate acyltransferase 1, mitochondrial (GPAM, Q9HCL2); Glycerol-3-phosphate dehydrogenase [NAD(+)], cytoplasmic (GPD1, P21695); Phosphatidylglycerophosphatase and protein-tyrosine phosphatase 1 (PTPMT1, Q8WUK0); 1-acyl-sn-glycerol-3-phosphate acyltransferase epsilon (AGPAT5, Q9NUQ2)

Metabolites:
Anteisotridecanoyl-CoA; CDP-DG(i-13:0/i-22:0); CDP-DG(i-14:0/a-13:0); CL(i-14:0/a-13:0/i-13:0/i-22:0); Coenzyme A; Cytidine monophosphate; Cytidine triphosphate; Dihydroxyacetone phosphate; Glycerol 3-phosphate; Hydrogen Ion; Isotetradecanoyl-CoA; LPA(i-14:0/0:0); NAD; NADH; PA(i-14:0/a-13:0); PG(i-14:0/a-13:0); PGP(i-14:0/a-13:0); Phosphate; Pyrophosphate; Water

References:
PMID 16678169, PMID 21173190, PMID 22409430, PMID 18238778, PMID 16460752, PMID 24549054, PMID 7772607, PMID 14702039, PMID 17974005